Heme synthesis in Clostridium ramosum VPI 0427, DSM 1402
Subsystem of AGORA 1.03 Clostridium ramosum VPI 0427, DSM 1402, a genome-scale metabolic model of Clostridium ramosum VPI 0427, DSM 1402. It holds 5 reactions and 5 genes.

1. Coproporphyrinogen Oxidase (O2 Required), EC 1.3.3.3
   Coproporphyrinogen III + 2 proton + O2 => 2 carbon dioxide + 2 Water + Protoporphyrinogen IX  (cytosol)
   Genes: 445974.6.peg.1340

2. glutamate-1-semialdehyde aminotransferase, EC 5.4.3.8
   L-Glutamate 1-semialdehyde <=> 5-Amino-4-oxopentanoate  (cytosol)
   Genes: 445974.6.peg.472

3. Porphobilinogen Synthase, EC 4.2.1.24
   2 5-Amino-4-oxopentanoate => 2 Water + proton + Porphobilinogen  (cytosol)
   Genes: 445974.6.peg.473

4. Hydroxymethylbilane Synthase, EC 2.5.1.61, 4.3.1.8
   Water + 4 Porphobilinogen => Hydroxymethylbilane + 4 Ammonium  (cytosol)
   Genes: 445974.6.peg.475

5. Uroporphyrinogen-Iii Synthase, EC 4.2.1.75
   Hydroxymethylbilane => Water + Uroporphyrinogen III  (cytosol)
   Genes: 445974.6.peg.474

Genes: 445974.6.peg.1340, 445974.6.peg.472, 445974.6.peg.475, 445974.6.peg.473, 445974.6.peg.474